Cardiolipin Biosynthesis CL(18:1(9Z)/22:6(4Z,7Z,10Z,13Z,16Z,19Z)/22:5(7Z,10Z,13Z,16Z,19Z)/18:1(9Z)) (SMP0094723, PW095744)

Organism: Rattus norvegicus
Category: Metabolic

Description
Cardiolipin (CL) is an important component of the inner mitochondrial membrane where it constitutes about 20% of the total lipid composition. It is essential for the optimal function of numerous enzymes that are involved in mitochondrial energy metabolism (Wikipedia). Cardiolipin biosynthesis occurs mainly in the mitochondria, but there also exists an alternative synthesis route for CDP-diacylglycerol that takes place in the endoplasmic reticulum. This second route may supplement this pathway. All membrane-localized enzymes are coloured dark green in the image. First, dihydroxyacetone phosphate (or glycerone phosphate) from glycolysis is used by the cytosolic enzyme glycerol-3-phosphate dehydrogenase [NAD(+)] to synthesize sn-glycerol 3-phosphate. Second, the mitochondrial outer membrane enzyme glycerol-3-phosphate acyltransferase esterifies an acyl-group to the sn-1 position of sn-glycerol 3-phosphate to form 1-acyl-sn-glycerol 3-phosphate (lysophosphatidic acid or LPA). Third, the enzyme 1-acyl-sn-glycerol-3-phosphate acyltransferase converts LPA into phosphatidic acid (PA or 1,2-diacyl-sn-glycerol 3-phosphate) by esterifying an acyl-group to the sn-2 position of the glycerol backbone. PA is then transferred to the inner mitochondrial membrane to continue cardiolipin synthesis. Fourth, magnesium-dependent phosphatidate cytidylyltransferase catalyzes the conversion of PA into CDP-diacylglycerol. Fifth, CDP-diacylglycerol--glycerol-3-phosphate 3-phosphatidyltransferase synthesizes phosphatidylglycerophosphate (PGP). Sixth, phosphatidylglycerophosphatase and protein-tyrosine phosphatase dephosphorylates PGP to form phosphatidylglycerol (PG). Last, cardiolipin synthase catalyzes the synthesis of cardiolipin by transferring a phosphatidyl group from a second CDP-diacylglycerol to PG. It requires a divalent metal cation cofactor.

Reactions
1. NADH + Dihydroxyacetone phosphate + Hydrogen Ion => NAD + Glycerol 3-phosphate; catalyst: Glycerol-3-phosphate dehydrogenase [NAD(+)], cytoplasmic (Gpd1l)
2. Oleoyl-CoA + Glycerol 3-phosphate => Coenzyme A + LPA(18:1(9Z)/0:0); catalyst: Glycerol-3-phosphate acyltransferase 2, mitochondrial (Gpat2)
3. Docosahexaenoyl-CoA + LPA(18:1(9Z)/0:0) => Coenzyme A + PA(18:1(9Z)/22:6(4Z,7Z,10Z,13Z,16Z,19Z)); catalyst: 1-acylglycerol-3-phosphate O-acyltransferase 1
4. Transport: PA(18:1(9Z)/22:6(4Z,7Z,10Z,13Z,16Z,19Z)) [Mitochondrial Outer Membrane] => PA(18:1(9Z)/22:6(4Z,7Z,10Z,13Z,16Z,19Z)) [Mitochondrial Inner Membrane]
5. Cytidine triphosphate + PA(18:1(9Z)/22:6(4Z,7Z,10Z,13Z,16Z,19Z)) => CDP-DG(18:1(9Z)/22:6(4Z,7Z,10Z,13Z,16Z,19Z)) + Pyrophosphate; catalyst: Phosphatidate cytidylyltransferase (Cds2); EC 2.7.7.41
6. CDP-DG(18:1(9Z)/22:6(4Z,7Z,10Z,13Z,16Z,19Z)) + Glycerol 3-phosphate => Cytidine monophosphate + PGP(18:1(9Z)/22:6(4Z,7Z,10Z,13Z,16Z,19Z)); catalyst: CDP-diacylglycerol--glycerol-3-phosphate 3-phosphatidyltransferase (Pgs1); EC 2.7.8.5
7. Water + PGP(18:1(9Z)/22:6(4Z,7Z,10Z,13Z,16Z,19Z)) => PG(18:1(9Z)/22:6(4Z,7Z,10Z,13Z,16Z,19Z)) + Phosphate; catalyst: Phosphatidylglycerophosphatase and protein-tyrosine phosphatase 1 (Ptpmt1)
8. CDP-DG(22:5(7Z,10Z,13Z,16Z,19Z)/18:1(9Z)) + PG(18:1(9Z)/22:6(4Z,7Z,10Z,13Z,16Z,19Z)) => Cytidine monophosphate + CL(18:1(9Z)/22:6(4Z,7Z,10Z,13Z,16Z,19Z)/22:5(7Z,10Z,13Z,16Z,19Z)/18:1(9Z)); catalyst: Cardiolipin synthase (CMP-forming) (Crls1)

Linked pathways
Glycolysis via Dihydroxyacetone phosphate

Proteins
Phosphatidate cytidylyltransferase (Cds2, G3V8W2); Phosphatidylglycerophosphatase and protein-tyrosine phosphatase 1 (Ptpmt1, G3V7B6); CDP-diacylglycerol--glycerol-3-phosphate 3-phosphatidyltransferase (Pgs1, D4A5W8); Cardiolipin synthase (CMP-forming) (Crls1, Q5U2V5); Glycerol-3-phosphate dehydrogenase [NAD(+)] (Gpd1l, D3ZAP9); Glycerol-3-phosphate acyltransferase 2, mitochondrial (Gpat2, D3ZI76); 1-acylglycerol-3-phosphate O-acyltransferase 1

Metabolites
CDP-DG(18:1(9Z)/22:6(4Z,7Z,10Z,13Z,16Z,19Z)); CDP-DG(22:5(7Z,10Z,13Z,16Z,19Z)/18:1(9Z)); CL(18:1(9Z)/22:6(4Z,7Z,10Z,13Z,16Z,19Z)/22:5(7Z,10Z,13Z,16Z,19Z)/18:1(9Z)); Coenzyme A; Cytidine monophosphate; Cytidine triphosphate; Dihydroxyacetone phosphate; Docosahexaenoyl-CoA; Glycerol 3-phosphate; Hydrogen Ion; LPA(18:1(9Z)/0:0); NAD; NADH; Oleoyl-CoA; PA(18:1(9Z)/22:6(4Z,7Z,10Z,13Z,16Z,19Z)); PG(18:1(9Z)/22:6(4Z,7Z,10Z,13Z,16Z,19Z)); PGP(18:1(9Z)/22:6(4Z,7Z,10Z,13Z,16Z,19Z)); Phosphate; Pyrophosphate; Water